AGORA2 Acinetobacter baumannii ACICU: Fatty acid synthesis
Organism: Acinetobacter baumannii ACICU
131 reactions and 28 genes.

- 10-methyl-trans-undec-2-enoyl-ACP + H+ + NADH => 10-methyl-undecanoyl-ACP + NAD+ in the cytosol. 10-methyl-trans-undec-2-enoyl-ACPNAD+ oxidoreductase (A-specific) (EC 1.3.1.9), encoded by ACICU_RS02840.
- 10-methyl-undecanoyl-ACP + H+ + Malonyl-[acyl-carrier protein] => 12-methyl-3-oxo-tridecanoyl-ACP + acyl carrier protein + CO2 in the cytosol. 10-methyl-undecanoyl-ACPmalonyl-[acyl-carrier-protein] C-acyltransferase (decarboxylating) (EC 2.3.1.41), encoded by unknown gene and ACICU_RS06085.
- 12-methyl-3-oxo-tridecanoyl-ACP + H+ + NADPH <=> 12-methyl-3-hydroxy-tridecanoyl-ACP + NADP+ in the cytosol. 12-methyl-3-oxo-tridecanoyl-ACPNADP+ oxidoreductase (EC 1.1.1.100), encoded by ACICU_RS04850 or ACICU_RS09895 or ACICU_RS04075 or ACICU_RS04785 or ACICU_RS11285.
- acyl carrier protein + CO2 + H2O + Myristoyl-ACP (n-C14:0ACP) + 2 NADP+ => Dodecanoyl-ACP (n-C12:0ACP) + 3 H+ + Malonyl-[acyl-carrier protein] + 2 NADPH in the cytosol. Fatty-acyl-ACP synthase (n-C14:0ACP), reversed, no gene assigned.
- Dodecanoyl-ACP (n-C12:0ACP) + H+ + Malonyl-[acyl-carrier protein] => 3-Oxotetradecanoyl-[acyl-carrier protein] + acyl carrier protein + CO2 in the cytosol. 3-oxoacyl-[acyl-carrier-protein] synthase (n-C14:0) (EC 2.3.1.41), encoded by (ACICU_RS06085 and unknown gene) or (ACICU_RS00580 or ACICU_RS04275).
- 3-Oxotetradecanoyl-[acyl-carrier protein] + H+ + NADPH <=> (R)-3-Hydroxytetradecanoyl-[acyl-carrier protein] + NADP+ in the cytosol. 3-oxoacyl-[acyl-carrier-protein] reductase (n-C14:0) (EC 1.1.1.100), encoded by ACICU_RS04850 or ACICU_RS04075 or ACICU_RS09895 or ACICU_RS04785 or ACICU_RS11285.
- (R)-3-Hydroxytetradecanoyl-[acyl-carrier protein] => H2O + trans-Tetradec-2-enoyl-[acyl-carrier protein] in the cytosol. 3-hydroxyacyl-[acyl-carrier-protein] dehydratase (n-C14:0) (EC 4.2.1.59), no gene assigned.
- H+ + NADH + trans-Tetradec-2-enoyl-[acyl-carrier protein] => Myristoyl-ACP (n-C14:0ACP) + NAD+ in the cytosol. enoyl-[acyl-carrier-protein] reductase (NADH) (n-C14:0) (EC 1.3.1.9), encoded by ACICU_RS02840.
- H+ + Malonyl-[acyl-carrier protein] + Myristoyl-ACP (n-C14:0ACP) => 3-Oxohexadecanoyl-[acyl-carrier protein] + acyl carrier protein + CO2 in the cytosol. 3-oxoacyl-[acyl-carrier-protein] synthase (n-C16:0) (EC 2.3.1.41), encoded by (ACICU_RS06085 and unknown gene) or (ACICU_RS04275 or ACICU_RS00580).
- 3-Oxohexadecanoyl-[acyl-carrier protein] + H+ + NADPH <=> R-3-hydroxypalmitoyl-[acyl-carrier protein] + NADP+ in the cytosol. 3-oxoacyl-[acyl-carrier-protein] reductase (n-C16:0) (EC 1.1.1.100), encoded by ACICU_RS11285 or ACICU_RS09895 or ACICU_RS04075 or ACICU_RS04785 or ACICU_RS04850.
- H+ + Malonyl-[acyl-carrier protein] + Octanoyl-ACP (n-C8:0ACP) => 3-Oxodecanoyl-[acyl-carrier protein] + acyl carrier protein + CO2 in the cytosol. 3-oxoacyl-[acyl-carrier-protein] synthase (n-C10:0) (EC 2.3.1.41), encoded by (unknown gene and ACICU_RS06085) or (ACICU_RS04275 or ACICU_RS00580).
- 3-Oxodecanoyl-[acyl-carrier protein] + H+ + NADPH <=> (R)-3-Hydroxydecanoyl-[acyl-carrier protein] + NADP+ in the cytosol. 3-oxoacyl-[acyl-carrier-protein] reductase (n-C10:0) (EC 1.1.1.100), encoded by ACICU_RS04850 or ACICU_RS04785 or ACICU_RS09895 or ACICU_RS04075 or ACICU_RS11285.
- (R)-3-Hydroxydecanoyl-[acyl-carrier protein] => H2O + trans-Dec-2-enoyl-[acyl-carrier protein] in the cytosol. 3-hydroxyacyl-[acyl-carrier-protein] dehydratase (n-C10:0) (EC 4.2.1.59), no gene assigned.
- H+ + NADH + trans-Dec-2-enoyl-[acyl-carrier protein] => Decanoyl-ACP (n-C10:0ACP) + NAD+ in the cytosol. enoyl-[acyl-carrier-protein] reductase (NADH) (n-C10:0) (EC 1.3.1.9), encoded by ACICU_RS02840.
- Decanoyl-ACP (n-C10:0ACP) + H+ + Malonyl-[acyl-carrier protein] => 3-Oxododecanoyl-[acyl-carrier protein] + acyl carrier protein + CO2 in the cytosol. 3-oxoacyl-[acyl-carrier-protein] synthase (n-C12:0) (EC 2.3.1.41), encoded by (unknown gene and ACICU_RS06085) or (ACICU_RS04275 or ACICU_RS00580).
- 3-Oxododecanoyl-[acyl-carrier protein] + H+ + NADPH <=> (R)-3-Hydroxydodecanoyl-[acyl-carrier protein] + NADP+ in the cytosol. 3-oxoacyl-[acyl-carrier-protein] reductase (n-C12:0) (EC 1.1.1.100), encoded by ACICU_RS04850 or ACICU_RS11285 or ACICU_RS09895 or ACICU_RS04785 or ACICU_RS04075.
- (R)-3-Hydroxydodecanoyl-[acyl-carrier protein] => H2O + trans-Dodec-2-enoyl-[acyl-carrier protein] in the cytosol. 3-hydroxyacyl-[acyl-carrier-protein] dehydratase (n-C12:0) (EC 4.2.1.59), no gene assigned.
- H+ + NADH + trans-Dodec-2-enoyl-[acyl-carrier protein] => Dodecanoyl-ACP (n-C12:0ACP) + NAD+ in the cytosol. enoyl-[acyl-carrier-protein] reductase (NADH) (n-C12:0) (EC 1.3.1.9), encoded by ACICU_RS02840.
- 10-methyl-dodecanoyl-ACP + H+ + Malonyl-[acyl-carrier protein] => 12-methyl-3-oxo-tetra-decanoyl-ACP + acyl carrier protein + CO2 in the cytosol. 10-methyl-dodecanoyl-ACPmalonyl-[acyl-carrier-protein] C-acyltransferase (decarboxylating) (EC 2.3.1.41), encoded by ACICU_RS06085 and unknown gene.
- 12-methyl-3-oxo-tetra-decanoyl-ACP + H+ + NADPH <=> 12-methyl-3-hydroxy-tetra-decanoyl-ACP + NADP+ in the cytosol. 12-methyl-3-oxo-tetra-decanoyl-ACPNADP+ oxidoreductase (EC 1.1.1.100), encoded by ACICU_RS09895 or ACICU_RS04785 or ACICU_RS04075 or ACICU_RS11285 or ACICU_RS04850.
- 12-methyl-3-hydroxy-tetra-decanoyl-ACP => 12-methyl-trans-tetra-dec-2-enoyl-ACP + H2O in the cytosol. 12-methyl-3-hydroxy-tetra-decanoyl-ACP hydro-lyase (EC 4.2.1.59), no gene assigned.
- 12-methyl-trans-tetra-dec-2-enoyl-ACP + H+ + NADH => 12-methyl-tetra-decanoyl-ACP + NAD+ in the cytosol. 12-methyl-trans-tetra-dec-2-enoyl-ACPNAD+ oxidoreductase (A-specific) (EC 1.3.1.9), encoded by ACICU_RS02840.
- 12-methyl-tetra-decanoyl-ACP + H+ + Malonyl-[acyl-carrier protein] => 14-methyl-3-oxo-hexa-decanoyl-ACP + acyl carrier protein + CO2 in the cytosol. 12-methyl-tetra-decanoyl-ACPmalonyl-[acyl-carrier-protein] C-acyltransferase (decarboxylating) (EC 2.3.1.41), encoded by ACICU_RS06085 and unknown gene.
- 14-methyl-3-oxo-hexa-decanoyl-ACP + H+ + NADPH <=> 14-methyl-3-hydroxy-hexa-decanoyl-ACP + NADP+ in the cytosol. 14-methyl-3-oxo-hexa-decanoyl-ACPNADP+ oxidoreductase (EC 1.1.1.100), encoded by ACICU_RS09895 or ACICU_RS04075 or ACICU_RS04785 or ACICU_RS11285 or ACICU_RS04850.
- 14-methyl-3-hydroxy-hexa-decanoyl-ACP => 14-methyl-trans-hexa-dec-2-enoyl-ACP + H2O in the cytosol. 14-methyl-3-hydroxy-hexa-decanoyl-ACP hydro-lyase (EC 4.2.1.59), no gene assigned.
- 14-methyl-trans-hexa-dec-2-enoyl-ACP + H+ + NADH => 14-methyl-hexa-decanoyl-ACP + NAD+ in the cytosol. 14-methyl-trans-hexa-dec-2-enoyl-ACPNAD+ oxidoreductase (A-specific) (EC 1.3.1.9), encoded by ACICU_RS02840.
- 11-methyl-dodecanoyl-ACP + H+ + Malonyl-[acyl-carrier protein] => 13-methyl-3-oxo-tetra-decanoyl-ACP + acyl carrier protein + CO2 in the cytosol. 11-methyl-dodecanoyl-ACPmalonyl-[acyl-carrier-protein] C-acyltransferase (decarboxylating) (EC 2.3.1.41), encoded by ACICU_RS06085 and unknown gene.
- 13-methyl-3-oxo-tetra-decanoyl-ACP + H+ + NADPH <=> 13-methyl-3-hydroxy-tetra-decanoyl-ACP + NADP+ in the cytosol. 13-methyl-3-oxo-tetra-decanoyl-ACPNADP+ oxidoreductase (EC 1.1.1.100), encoded by ACICU_RS04850 or ACICU_RS11285 or ACICU_RS09895 or ACICU_RS04785 or ACICU_RS04075.
- 13-methyl-3-hydroxy-tetra-decanoyl-ACP => 13-methyl-trans-tetra-dec-2-enoyl-ACP + H2O in the cytosol. 13-methyl-3-hydroxy-tetra-decanoyl-ACP hydro-lyase (EC 4.2.1.59), no gene assigned.
- 13-methyl-trans-tetra-dec-2-enoyl-ACP + H+ + NADH => 13-methyl-tetra-decanoyl-ACP + NAD+ in the cytosol. 13-methyl-trans-tetra-dec-2-enoyl-ACPNAD+ oxidoreductase (A-specific) (EC 1.3.1.9), encoded by ACICU_RS02840.
- 13-methyl-tetra-decanoyl-ACP + H+ + Malonyl-[acyl-carrier protein] => 15-methyl-3-oxo-hexa-decanoyl-ACP + acyl carrier protein + CO2 in the cytosol. 13-methyl-tetra-decanoyl-ACPmalonyl-[acyl-carrier-protein] C-acyltransferase (decarboxylating) (EC 2.3.1.41), encoded by ACICU_RS06085 and unknown gene.
- 15-methyl-3-oxo-hexa-decanoyl-ACP + H+ + NADPH <=> 15-methyl-3-hydroxy-hexa-decanoyl-ACP + NADP+ in the cytosol. 15-methyl-3-oxo-hexa-decanoyl-ACPNADP+ oxidoreductase (EC 1.1.1.100), encoded by ACICU_RS04850 or ACICU_RS04075 or ACICU_RS09895 or ACICU_RS04785 or ACICU_RS11285.
- 15-methyl-3-hydroxy-hexa-decanoyl-ACP => 15-methyl-trans-hexa-dec-2-enoyl-ACP + H2O in the cytosol. 15-methyl-3-hydroxy-hexa-decanoyl-ACP hydro-lyase (EC 4.2.1.59), no gene assigned.
- 15-methyl-trans-hexa-dec-2-enoyl-ACP + H+ + NADH => 15-methyl-hexa-decanoyl-ACP + NAD+ in the cytosol. 15-methyl-trans-hexa-dec-2-enoyl-ACPNAD+ oxidoreductase (A-specific) (EC 1.3.1.9), encoded by ACICU_RS02840.
- 12-methyl-tridecanoyl-ACP + H+ + Malonyl-[acyl-carrier protein] => 14-methyl-3-oxo-pentadecanoyl-ACP + acyl carrier protein + CO2 in the cytosol. 12-methyl-tridecanoyl-ACPmalonyl-[acyl-carrier-protein] C-acyltransferase (decarboxylating) (EC 2.3.1.41), encoded by unknown gene and ACICU_RS06085.
- 14-methyl-3-oxo-pentadecanoyl-ACP + H+ + NADPH <=> 14-methyl-3-hydroxy-pentadecanoyl-ACP + NADP+ in the cytosol. 14-methyl-3-oxo-pentadecanoyl-ACPNADP+ oxidoreductase (EC 1.1.1.100), encoded by ACICU_RS04850 or ACICU_RS11285 or ACICU_RS09895 or ACICU_RS04785 or ACICU_RS04075.
- H+ + Malonyl-[acyl-carrier protein] + Palmitoyl-ACP (n-C16:0ACP) => 3-Oxooctadecanoyl-[acyl-carrier protein] + acyl carrier protein + CO2 in the cytosol. 3-oxoacyl-[acyl-carrier-protein] synthase (n-C18:0) (EC 2.3.1.41), encoded by ACICU_RS06085 and unknown gene.
- 3-Oxooctadecanoyl-[acyl-carrier protein] + H+ + NADPH <=> (R)-3-Hydroxyoctadecanoyl-[acyl-carrier protein] + NADP+ in the cytosol. 3-oxoacyl-[acyl-carrier-protein] reductase (n-C18:0) (EC 1.1.1.100), encoded by ACICU_RS04850 or ACICU_RS11285 or ACICU_RS04075 or ACICU_RS09895 or ACICU_RS04785.
- (R)-3-Hydroxyoctadecanoyl-[acyl-carrier protein] => H2O + trans-octadec-2-enoyl-[acyl-carrier protein] in the cytosol. 3-hydroxyacyl-[acyl-carrier-protein] dehydratase (n-C18:0) (EC 4.2.1.59), no gene assigned.
- H+ + NADH + trans-octadec-2-enoyl-[acyl-carrier protein] => NAD+ + Octadecanoyl-ACP (n-C18:0ACP) in the cytosol. enoyl-[acyl-carrier-protein] reductase (NADH) (n-C18:0) (EC 1.3.1.9), encoded by ACICU_RS02840.
- 2-methylpropionyl-ACP,isobutyryl-ACP + H+ + Malonyl-[acyl-carrier protein] => 4-methyl-3-oxo-pentanoyl-ACP + acyl carrier protein + CO2 in the cytosol. 2-methylpropionyl-ACPmalonyl-[acyl-carrier-protein] C-acyltransferase (decarboxylating) (EC 2.3.1.41), encoded by unknown gene and ACICU_RS06085.
- 4-methyl-3-oxo-pentanoyl-ACP + H+ + NADPH <=> 4-methyl-3-hydroxy-pentanoyl-ACP + NADP+ in the cytosol. 4-methyl-3-oxo-pentanoyl-ACPNADP+ oxidoreductase (EC 1.1.1.100), encoded by ACICU_RS04785 or ACICU_RS09895 or ACICU_RS04075 or ACICU_RS11285 or ACICU_RS04850.
- 3-methylbutanoyl-ACP,isovaleryl-ACP + H+ + Malonyl-[acyl-carrier protein] => 5-methyl-3-oxo-hexanoyl-ACP + acyl carrier protein + CO2 in the cytosol. 3-methylbutanoyl-ACPmalonyl-[acyl-carrier-protein] C-acyltransferase (decarboxylating) (EC 2.3.1.41), encoded by ACICU_RS06085 and unknown gene.
- 5-methyl-3-oxo-hexanoyl-ACP + H+ + NADPH <=> 5-methyl-3-hydroxy-hexanoyl-ACP + NADP+ in the cytosol. 5-methyl-3-oxo-hexanoyl-ACPNADP+ oxidoreductase (EC 1.1.1.100), encoded by ACICU_RS04850 or ACICU_RS04075 or ACICU_RS09895 or ACICU_RS04785 or ACICU_RS11285.
- 5-methyl-3-hydroxy-hexanoyl-ACP => 5-methyl-trans-hex-2-enoyl-ACP + H2O in the cytosol. 5-methyl-3-hydroxy-hexanoyl-ACP hydro-lyase (EC 4.2.1.59), no gene assigned.
- 5-methyl-trans-hex-2-enoyl-ACP + H+ + NADH => 5-methyl-hexanoyl-ACP + NAD+ in the cytosol. 5-methyl-trans-hex-2-enoyl-ACPNAD+ oxidoreductase (A-specific) (EC 1.3.1.9), encoded by ACICU_RS02840.
- 5-methyl-hexanoyl-ACP + H+ + Malonyl-[acyl-carrier protein] => 7-methyl-3-oxo-octanoyl-ACP + acyl carrier protein + CO2 in the cytosol. 5-methyl-hexanoyl-ACPmalonyl-[acyl-carrier-protein] C-acyltransferase (decarboxylating) (EC 2.3.1.41), encoded by unknown gene and ACICU_RS06085.
- 7-methyl-3-oxo-octanoyl-ACP + H+ + NADPH <=> 7-methyl-3-hydroxy-octanoyl-ACP + NADP+ in the cytosol. 7-methyl-3-oxo-octanoyl-ACPNADP+ oxidoreductase (EC 1.1.1.100), encoded by ACICU_RS11285 or ACICU_RS09895 or ACICU_RS04785 or ACICU_RS04075 or ACICU_RS04850.
- 7-methyl-3-hydroxy-octanoyl-ACP => 7-methyl-trans-oct-2-enoyl-ACP + H2O in the cytosol. 7-methyl-3-hydroxy-octanoyl-ACP hydro-lyase (EC 4.2.1.59), no gene assigned.
- 7-methyl-trans-oct-2-enoyl-ACP + H+ + NADH => 7-methyl-octanoyl-ACP + NAD+ in the cytosol. 7-methyl-trans-oct-2-enoyl-ACPNAD+ oxidoreductase (A-specific) (EC 1.3.1.9), encoded by ACICU_RS02840.
- 7-methyl-octanoyl-ACP + H+ + Malonyl-[acyl-carrier protein] => 9-methyl-3-oxo-decanoyl-ACP + acyl carrier protein + CO2 in the cytosol. 7-methyl-octanoyl-ACPmalonyl-[acyl-carrier-protein] C-acyltransferase (decarboxylating) (EC 2.3.1.41), encoded by ACICU_RS06085 and unknown gene.
- 9-methyl-3-oxo-decanoyl-ACP + H+ + NADPH <=> 9-methyl-3-hydroxy-decanoyl-ACP + NADP+ in the cytosol. 9-methyl-3-oxo-decanoyl-ACPNADP+ oxidoreductase (EC 1.1.1.100), encoded by ACICU_RS11285 or ACICU_RS09895 or ACICU_RS04785 or ACICU_RS04075 or ACICU_RS04850.
- 9-methyl-3-hydroxy-decanoyl-ACP => 9-methyl-trans-dec-2-enoyl-ACP + H2O in the cytosol. 9-methyl-3-hydroxy-decanoyl-ACP hydro-lyase (EC 4.2.1.59), no gene assigned.
- 9-methyl-trans-dec-2-enoyl-ACP + H+ + NADH => 9-methyl-decanoyl-ACP + NAD+ in the cytosol. 9-methyl-trans-dec-2-enoyl-ACPNAD+ oxidoreductase (A-specific) (EC 1.3.1.9), encoded by ACICU_RS02840.
- 9-methyl-decanoyl-ACP + H+ + Malonyl-[acyl-carrier protein] => 11-methyl-3-oxo-dodecanoyl-ACP + acyl carrier protein + CO2 in the cytosol. 9-methyl-decanoyl-ACPmalonyl-[acyl-carrier-protein] C-acyltransferase (decarboxylating) (EC 2.3.1.41), encoded by ACICU_RS06085 and unknown gene.
- 11-methyl-3-oxo-dodecanoyl-ACP + H+ + NADPH <=> 11-methyl-3-hydroxy-dodecanoyl-ACP + NADP+ in the cytosol. 11-methyl-3-oxo-dodecanoyl-ACPNADP+ oxidoreductase (EC 1.1.1.100), encoded by ACICU_RS04785 or ACICU_RS09895 or ACICU_RS04075 or ACICU_RS11285 or ACICU_RS04850.
- 11-methyl-3-hydroxy-dodecanoyl-ACP => 11-methyl-trans-dodec-2-enoyl-ACP + H2O in the cytosol. 11-methyl-3-hydroxy-dodecanoyl-ACP hydro-lyase (EC 4.2.1.59), no gene assigned.
- 11-methyl-trans-dodec-2-enoyl-ACP + H+ + NADH => 11-methyl-dodecanoyl-ACP + NAD+ in the cytosol. 11-methyl-trans-dodec-2-enoyl-ACPNAD+ oxidoreductase (A-specific) (EC 1.3.1.9), encoded by ACICU_RS02840.
- 2-methylbutanoyl-ACP,2-methylbutyryl-ACP + H+ + Malonyl-[acyl-carrier protein] => 4-methyl-3-oxo-hexanoyl-ACP + acyl carrier protein + CO2 in the cytosol. 4-methyl-3-oxo-hexanoyl-ACPmalonyl-[acyl-carrier-protein] C-acyltransferase (decarboxylating) (EC 2.3.1.41), encoded by ACICU_RS06085 and unknown gene.
- 4-methyl-3-oxo-hexanoyl-ACP + H+ + NADPH <=> 4-methyl-3-hydroxy-hexanoyl-ACP + NADP+ in the cytosol. 4-methyl-3-oxo-hexanoyl-ACPNADP+ oxidoreductase (EC 1.1.1.100), encoded by ACICU_RS11285 or ACICU_RS09895 or ACICU_RS04785 or ACICU_RS04075 or ACICU_RS04850.
- 4-methyl-3-hydroxy-hexanoyl-ACP => 4-methyl-trans-hex-2-enoyl-ACP + H2O in the cytosol. 4-methyl-3-hydroxy-hexanoyl-ACP hydro-lyase (EC 4.2.1.59), no gene assigned.
- 4-methyl-trans-hex-2-enoyl-ACP + H+ + NADH => 4-methyl-hexanoyl-ACP + NAD+ in the cytosol. 4-methyl-trans-hex-2-enoyl-ACPNAD+ oxidoreductase (A-specific) (EC 1.3.1.9), encoded by ACICU_RS02840.
- 4-methyl-hexanoyl-ACP + H+ + Malonyl-[acyl-carrier protein] => 6-methyl-3-oxo-octanoyl-ACP + acyl carrier protein + CO2 in the cytosol. 4-methyl-hexanoyl-ACPmalonyl-[acyl-carrier-protein] C-acyltransferase (decarboxylating) (EC 2.3.1.41), encoded by unknown gene and ACICU_RS06085.
- 6-methyl-3-oxo-octanoyl-ACP + H+ + NADPH <=> 6-methyl-3-hydroxy-octanoyl-ACP + NADP+ in the cytosol. 6-methyl-3-oxo-octanoyl-ACPNADP+ oxidoreductase (EC 1.1.1.100), encoded by ACICU_RS04850 or ACICU_RS04075 or ACICU_RS09895 or ACICU_RS04785 or ACICU_RS11285.
- 6-methyl-3-hydroxy-octanoyl-ACP => 6-methyl-trans-oct-2-enoyl-ACP + H2O in the cytosol. 6-methyl-3-hydroxy-octanoyl-ACP hydro-lyase (EC 4.2.1.59), no gene assigned.
- 6-methyl-trans-oct-2-enoyl-ACP + H+ + NADH => 6-methyl-octanoyl-ACP + NAD+ in the cytosol. 6-methyl-trans-oct-2-enoyl-ACPNAD+ oxidoreductase (A-specific) (EC 1.3.1.9), encoded by ACICU_RS02840.
- 6-methyl-octanoyl-ACP + H+ + Malonyl-[acyl-carrier protein] => 8-methyl-3-oxo-decanoyl-ACP + acyl carrier protein + CO2 in the cytosol. 6-methyl-octanoyl-ACPmalonyl-[acyl-carrier-protein] C-acyltransferase (decarboxylating) (EC 2.3.1.41), encoded by unknown gene and ACICU_RS06085.
- 8-methyl-3-oxo-decanoyl-ACP + H+ + NADPH <=> 8-methyl-3-hydroxy-decanoyl-ACP + NADP+ in the cytosol. 8-methyl-3-oxo-decanoyl-ACPNADP+ oxidoreductase (EC 1.1.1.100), encoded by ACICU_RS09895 or ACICU_RS04075 or ACICU_RS04785 or ACICU_RS11285 or ACICU_RS04850.
- 8-methyl-3-hydroxy-decanoyl-ACP => 8-methyl-trans-dec-2-enoyl-ACP + H2O in the cytosol. 8-methyl-3-hydroxy-decanoyl-ACP hydro-lyase (EC 4.2.1.59), no gene assigned.
- 8-methyl-trans-dec-2-enoyl-ACP + H+ + NADH => 8-methyl-decanoyl-ACP + NAD+ in the cytosol. 8-methyl-trans-dec-2-enoyl-ACPNAD+ oxidoreductase (A-specific) (EC 1.3.1.9), encoded by ACICU_RS02840.
- 8-methyl-decanoyl-ACP + H+ + Malonyl-[acyl-carrier protein] => 10-methyl-3-oxo-dodecanoyl-ACP + acyl carrier protein + CO2 in the cytosol. 8-methyl-decanoyl-ACPmalonyl-[acyl-carrier-protein] C-acyltransferase (decarboxylating) (EC 2.3.1.41), encoded by unknown gene and ACICU_RS06085.
- 10-methyl-3-oxo-dodecanoyl-ACP + H+ + NADPH <=> 10-methyl-3-hydroxy-dodecanoyl-ACP + NADP+ in the cytosol. 10-methyl-3-oxo-dodecanoyl-ACPNADP+ oxidoreductase (EC 1.1.1.100), encoded by ACICU_RS04850 or ACICU_RS11285 or ACICU_RS09895 or ACICU_RS04075 or ACICU_RS04785.
- 10-methyl-3-hydroxy-dodecanoyl-ACP => 10-methyl-trans-dodec-2-enoyl-ACP + H2O in the cytosol. 10-methyl-3-hydroxy-dodecanoyl-ACP hydro-lyase (EC 4.2.1.59), no gene assigned.
- 10-methyl-trans-dodec-2-enoyl-ACP + H+ + NADH => 10-methyl-dodecanoyl-ACP + NAD+ in the cytosol. 10-methyl-trans-dodec-2-enoyl-ACPNAD+ oxidoreductase (A-specific) (EC 1.3.1.9), encoded by ACICU_RS02840.
- 4-methyl-pentanoyl-ACP + H+ + Malonyl-[acyl-carrier protein] => 6-methyl-3-oxo-heptanoyl-ACP + acyl carrier protein + CO2 in the cytosol. 4-methyl-pentanoyl-ACPmalonyl-[acyl-carrier-protein] C-acyltransferase (decarboxylating) (EC 2.3.1.41), encoded by ACICU_RS06085 and unknown gene.
- 6-methyl-3-oxo-heptanoyl-ACP + H+ + NADPH <=> 6-methyl-3-hydroxy-heptanoyl-ACP + NADP+ in the cytosol. 6-methyl-3-oxo-heptanoyl-ACPNADP+ oxidoreductase (EC 1.1.1.100), encoded by ACICU_RS09895 or ACICU_RS04075 or ACICU_RS04785 or ACICU_RS11285 or ACICU_RS04850.
- Butyryl-ACP (n-C4:0ACP) + H+ + Malonyl-[acyl-carrier protein] => 3-Oxohexanoyl-[acyl-carrier protein] + acyl carrier protein + CO2 in the cytosol. 3-oxoacyl-[acyl-carrier-protein] synthase (n-C6:0) (EC 2.3.1.41), encoded by (unknown gene and ACICU_RS06085) or (ACICU_RS04275 or ACICU_RS00580).
- 3-Oxohexanoyl-[acyl-carrier protein] + H+ + NADPH <=> (R)-3-Hydroxyhexanoyl-[acyl-carrier protein] + NADP+ in the cytosol. 3-oxoacyl-[acyl-carrier-protein] reductase (n-C6:0) (EC 1.1.1.100), encoded by ACICU_RS04850 or ACICU_RS11285 or ACICU_RS04785 or ACICU_RS09895 or ACICU_RS04075.
- (R)-3-Hydroxyhexanoyl-[acyl-carrier protein] => H2O + trans-Hex-2-enoyl-[acyl-carrier protein] in the cytosol. 3-hydroxyacyl-[acyl-carrier-protein] dehydratase (n-C6:0) (EC 4.2.1.59), no gene assigned.
- H+ + NADH + trans-Hex-2-enoyl-[acyl-carrier protein] => Hexanoyl-ACP (n-C6:0ACP) + NAD+ in the cytosol. enoyl-[acyl-carrier-protein] reductase (NADH) (n-C6:0) (EC 1.3.1.9), encoded by ACICU_RS02840.
- H+ + Hexanoyl-ACP (n-C6:0ACP) + Malonyl-[acyl-carrier protein] => 3-Oxooctanoyl-[acyl-carrier protein] + acyl carrier protein + CO2 in the cytosol. 3-oxoacyl-[acyl-carrier-protein] synthase (n-C8:0) (EC 2.3.1.41), encoded by (unknown gene and ACICU_RS06085) or (ACICU_RS04275 or ACICU_RS00580).
- 3-Oxooctanoyl-[acyl-carrier protein] + H+ + NADPH <=> (R)-3-Hydroxyoctanoyl-[acyl-carrier protein] + NADP+ in the cytosol. 3-oxoacyl-[acyl-carrier-protein] reductase (n-C8:0) (EC 1.1.1.100), encoded by ACICU_RS11285 or ACICU_RS04075 or ACICU_RS09895 or ACICU_RS04785 or ACICU_RS04850.
- (R)-3-Hydroxyoctanoyl-[acyl-carrier protein] => H2O + trans-Oct-2-enoyl-[acyl-carrier protein] in the cytosol. 3-hydroxyacyl-[acyl-carrier-protein] dehydratase (n-C8:0) (EC 4.2.1.59), no gene assigned.
- H+ + NADH + trans-Oct-2-enoyl-[acyl-carrier protein] => NAD+ + Octanoyl-ACP (n-C8:0ACP) in the cytosol. enoyl-[acyl-carrier-protein] reductase (NADH) (n-C8:0) (EC 1.3.1.9), encoded by ACICU_RS02840.
- 6-methyl-heptanoyl-ACP + H+ + Malonyl-[acyl-carrier protein] => 8-methyl-3-oxo-nonanoyl-ACP + acyl carrier protein + CO2 in the cytosol. 6-methyl-heptanoyl-ACPmalonyl-[acyl-carrier-protein] C-acyltransferase (decarboxylating) (EC 2.3.1.41), encoded by ACICU_RS06085 and unknown gene.
- 8-methyl-3-oxo-nonanoyl-ACP + H+ + NADPH <=> 8-methyl-3-hydroxy-nonanoyl-ACP + NADP+ in the cytosol. 8-methyl-3-oxo-nonanoyl-ACPNADP+ oxidoreductase (EC 1.1.1.100), encoded by ACICU_RS04850 or ACICU_RS11285 or ACICU_RS04785 or ACICU_RS09895 or ACICU_RS04075.
- 8-methyl-nonanoyl-ACP + H+ + Malonyl-[acyl-carrier protein] => 10-methyl-3-oxo-undecanoyl-ACP + acyl carrier protein + CO2 in the cytosol. 8-methyl-nonanoyl-ACPmalonyl-[acyl-carrier-protein] C-acyltransferase (decarboxylating) (EC 2.3.1.41), encoded by unknown gene and ACICU_RS06085.
- 10-methyl-3-oxo-undecanoyl-ACP + H+ + NADPH <=> 10-methyl-3-hydroxy-undecanoyl-ACP + NADP+ in the cytosol. 10-methyl-3-oxo-undecanoyl-ACPNADP+ oxidoreductase (EC 1.1.1.100), encoded by ACICU_RS04850 or ACICU_RS04785 or ACICU_RS09895 or ACICU_RS04075 or ACICU_RS11285.
- Acetyl-ACP + H+ + Malonyl-[acyl-carrier protein] => acyl carrier protein + Acetoacetyl-ACP + CO2 in the cytosol. beta-ketoacyl-ACP synthase (EC 2.3.1.41), encoded by (ACICU_RS06085 and unknown gene) or (ACICU_RS00580 or ACICU_RS04275).
- Acetoacetyl-ACP + H+ + NADPH <=> (3R)-3-Hydroxyacyl-[acyl-carrier protein] + NADP+ in the cytosol. 3-oxoacyl-[acyl-carrier-protein] reductase (n-C4:0) (EC 1.1.1.100), encoded by ACICU_RS09895 or ACICU_RS04075 or ACICU_RS04785 or ACICU_RS11285 or ACICU_RS04850.
- (3R)-3-Hydroxyacyl-[acyl-carrier protein] => But-2-enoyl-[acyl-carrier protein] + H2O in the cytosol. 3-hydroxyacyl-[acyl-carrier-protein] dehydratase (n-C4:0) (EC 4.2.1.59), no gene assigned.
- But-2-enoyl-[acyl-carrier protein] + H+ + NADH => Butyryl-ACP (n-C4:0ACP) + NAD+ in the cytosol. enoyl-[acyl-carrier-protein] reductase (NADH) (n-C4:0) (EC 1.3.1.9), encoded by ACICU_RS02840.
- 12-methyl-trans-tridec-2-enoyl-ACP + H+ + NADH => 12-methyl-tridecanoyl-ACP + NAD+ in the cytosol. 12-methyl-trans-tridec-2-enoyl-ACPNAD+ oxidoreductase (A-specific) (EC 1.3.1.9), encoded by ACICU_RS02840.
- 14-methyl-trans-pentadec-2-enoyl-ACP + H+ + NADH => 14-methyl-pentadecanoyl-ACP + NAD+ in the cytosol. 14-methyl-trans-pentadec-2-enoyl-ACPNAD+ oxidoreductase (A-specific) (EC 1.3.1.9), encoded by ACICU_RS02840.
- H+ + NADH + trans-Hexadec-2-enoyl-[acyl-carrier protein] => NAD+ + Palmitoyl-ACP (n-C16:0ACP) in the cytosol. enoyl-[acyl-carrier-protein] reductase (NADH) (n-C16:0) (EC 1.3.1.9), encoded by ACICU_RS02840.
- 4-methyl-trans-pent-2-enoyl-ACP + H+ + NADH => 4-methyl-pentanoyl-ACP + NAD+ in the cytosol. 4-methyl-trans-pent-2-enoyl-ACPNAD+ oxidoreductase (A-specific) (EC 1.3.1.9), encoded by ACICU_RS02840.
- 6-methyl-trans-hept-2-enoyl-ACP + H+ + NADH => 6-methyl-heptanoyl-ACP + NAD+ in the cytosol. 6-methyl-trans-hept-2-enoyl-ACPNAD+ oxidoreductase (A-specific) (EC 1.3.1.9), encoded by ACICU_RS02840.
- 8-methyl-trans-non-2-enoyl-ACP + H+ + NADH => 8-methyl-nonanoyl-ACP + NAD+ in the cytosol. 8-methyl-trans-non-2-enoyl-ACPNAD+ oxidoreductase (A-specific) (EC 1.3.1.9), encoded by ACICU_RS02840.
- 2-Methylprop-2-enoyl-CoA + H2O => (S)-3-Hydroxyisobutyryl-CoA in the cytosol. 3-hydroxyacyl-CoA dehydratase (3-hydroxyisobutyryl-CoA) (EC 4.2.1.17), encoded by ACICU_RS04720 or ACICU_RS03015 or ACICU_RS14090 or ACICU_RS07040 or ACICU_RS01710 or ACICU_RS00700.
- 2-methylcrotonoyl-CoA(4-) + H2O <=> (2S,3S)-3-hydroxy-2-methylbutanoyl-CoA(4-) in the cytosol. 2-Methylprop-2-enoyl-CoA (2-Methylbut-2-enoyl-CoA) (EC 4.2.1.17), encoded by (ACICU_RS14090 or ACICU_RS03015 or ACICU_RS04720 or ACICU_RS00700 or ACICU_RS01710 or ACICU_RS07040) or ACICU_RS15475.
- (2S,3S)-3-hydroxy-2-methylbutanoyl-CoA(4-) + NAD+ <=> 2-methylacetoacetyl-CoA(4-) + H+ + NADH in the cytosol. 3-hydroxyacyl-CoA dehydrogenase (2-Methylacetoacetyl-CoA) (EC 1.1.1.35), encoded by ACICU_RS15475 and (ACICU_RS06425 or ACICU_RS11735 or ACICU_RS01710 or ACICU_RS07065 or ACICU_RS15475).
- ATP + CoA + tetradecanoate (n-C14:0) => AMP + Diphosphate + Tetradecanoyl-CoA (n-C14:0CoA) in the cytosol. Fatty-Acid- Coenzyme A Ligase (Tetradecanoate) (EC 6.2.1.3), encoded by ACICU_RS07165 or ACICU_RS02170 or ACICU_RS01140.
- ATP + CoA + Hexadecanoate (n-C16:0) => AMP + Palmitoyl-CoA (n-C16:0CoA) + Diphosphate in the cytosol. C160 Fatty Acid Activation (EC 6.2.1.3), encoded by ACICU_RS01140 or ACICU_RS07165 or ACICU_RS02170.
- ATP + CoA + Hexadecenoate (n-C16:1) <=> AMP + Hexadecenoyl-CoA (n-C16:1CoA) + Diphosphate in the cytosol. Fatty-Acid- Coenzyme A Ligase (Hexadecenoate), encoded by ACICU_RS07165 or ACICU_RS02170 or ACICU_RS01140.
- ATP + CoA + octadecanoate (n-C18:0) => AMP + Diphosphate + Stearoyl-CoA (n-C18:0CoA) in the cytosol. C180 Fatty Acid Activation (EC 6.2.1.3), encoded by ACICU_RS02170 or ACICU_RS07165 or ACICU_RS01140.
- ATP + CoA + octadecenoate (n-C18:1) => AMP + Octadecenoyl-CoA (n-C18:1CoA) + Diphosphate in the cytosol. C181 Fatty Acid Activation (EC 6.2.1.3), encoded by ACICU_RS01140 or ACICU_RS07165 or ACICU_RS02170.
- ATP + CoA + Fatty acid (Anteiso-C15:0) <=> fa4coa,Anteiso-C15:0 CoA Anteisopentadecanoyl-CoA + AMP + Diphosphate in the cytosol. fatty-acid--CoA ligase (ANTEISO15) (EC 6.2.1.3), encoded by ACICU_RS07165 or ACICU_RS02170 or ACICU_RS01140.
- ATP + CoA + Fatty acid (Anteiso-C17:0) <=> fa12coa,Anteiso-C17:0 CoA Anteisoheptadecanoyl-CoA + AMP + Diphosphate in the cytosol. fatty-acid--CoA ligase (ANTEISO17) (EC 6.2.1.3), encoded by ACICU_RS02170 or ACICU_RS07165 or ACICU_RS01140.
- ATP + CoA + Fatty acid (Iso-C14:0) <=> AMP + fa1coa,Iso-C14:0 CoA Isotetradecanoyl-CoA + Diphosphate in the cytosol. fatty-acid--CoA ligase (ISO14) (EC 6.2.1.3), encoded by ACICU_RS01140 or ACICU_RS07165 or ACICU_RS02170.
- ATP + CoA + Fatty acid (Iso-C15:0) <=> AMP + fa3coa,Iso-C15:0 CoA Isopentadecanoyl-CoA + Diphosphate in the cytosol. fatty-acid--CoA ligase (ISO15) (EC 6.2.1.3), encoded by ACICU_RS07165 or ACICU_RS02170 or ACICU_RS01140.
- ATP + CoA + Fatty acid (iso-C16:0) <=> AMP + fa6coa,Iso-C16:0 CoA Isohexadecanoyl-CoA + Diphosphate in the cytosol. fatty-acid--CoA ligase (ISO16) (EC 6.2.1.3), encoded by ACICU_RS07165 or ACICU_RS02170 or ACICU_RS01140.
- ATP + CoA + Fatty acid (Iso-C17:0) <=> AMP + fa11coa, Iso-C17:0 CoA Isoheptadecanoyl-CoA + Diphosphate in the cytosol. fatty-acid--CoA ligase (ISO17) (EC 6.2.1.3), encoded by ACICU_RS07165 or ACICU_RS02170 or ACICU_RS01140.
- Acetoacetyl-CoA + H+ + NADH <=> (S)-3-hydroxybutanoyl-CoA(4-) + NAD+ in the cytosol. 3-hydroxyacyl-CoA dehydrogenase (acetoacetyl-CoA) (EC 1.1.1.35), encoded by (ACICU_RS06425 or ACICU_RS11735 or ACICU_RS01710 or ACICU_RS07065 or ACICU_RS15475) and ACICU_RS15475.
- (S)-3-hydroxybutanoyl-CoA(4-) <=> crotonoyl-CoA(4-) + H2O in the cytosol. 3-hydroxyacyl-CoA dehydratase (3-hydroxybutanoyl-CoA) (EC 4.2.1.17), encoded by ACICU_RS07040 or ACICU_RS01710 or ACICU_RS00700 or ACICU_RS14090 or ACICU_RS04720 or ACICU_RS03015.
- 3-Oxohexanoyl-CoA + H+ + NADH <=> (S)-3-Hydroxyhexanoyl-CoA + NAD+ in the cytosol. 3-hydroxyacyl-CoA dehydrogenase (3-oxohexanoyl-CoA) (EC 1.1.1.35), encoded by ACICU_RS15475 and (ACICU_RS01710 or ACICU_RS07065 or ACICU_RS15475 or ACICU_RS06425 or ACICU_RS11735).
- 3-Oxooctanoyl-CoA + H+ + NADH <=> (S)-3-Hydroxyoctanoyl-CoA + NAD+ in the cytosol. 3-hydroxyacyl-CoA dehydrogenase (3-oxooctanoyl-CoA) (EC 1.1.1.35), encoded by ACICU_RS15475 and (ACICU_RS06425 or ACICU_RS11735 or ACICU_RS01710 or ACICU_RS07065 or ACICU_RS15475).
- (S)-3-Hydroxyoctanoyl-CoA <=> H2O + trans-Oct-2-enoyl-CoA in the cytosol. 3-hydroxyacyl-CoA dehydratase (3-hydroxyoctanoyl-CoA) (EC 4.2.1.17), encoded by ACICU_RS00700 or ACICU_RS01710 or ACICU_RS07040 or ACICU_RS04720 or ACICU_RS03015 or ACICU_RS14090.
- H+ + NADH + trans-Oct-2-enoyl-CoA => NAD+ + Octanoyl-CoA (n-C8:0CoA) in the cytosol. acyl-CoA dehydrogenase (octanoyl-CoA), reversed (EC 1.3.8.7, 1.3.8.8), encoded by ACICU_RS16275 or ACICU_RS09960 or ACICU_RS16045 or ACICU_RS12395 or ACICU_RS00735 or ACICU_RS12675.
- 3-Oxodecanoyl-CoA + H+ + NADH <=> (S)-3-Hydroxydecanoyl-CoA + NAD+ in the cytosol. 3-hydroxyacyl-CoA dehydrogenase (3-oxodecanoyl-CoA) (EC 1.1.1.35), encoded by ACICU_RS15475 and (ACICU_RS01710 or ACICU_RS15475 or ACICU_RS07065 or ACICU_RS06425 or ACICU_RS11735).
- (S)-3-Hydroxydecanoyl-CoA <=> trans-Dec-2-enoyl-CoA + H2O in the cytosol. 3-hydroxyacyl-CoA dehydratase (3-hydroxydecanoyl-CoA) (EC 4.2.1.17), encoded by ACICU_RS07040 or ACICU_RS01710 or ACICU_RS00700 or ACICU_RS03015 or ACICU_RS04720 or ACICU_RS14090.
- trans-Dec-2-enoyl-CoA + H+ + NADH => Decanoyl-CoA (n-C10:0CoA) + NAD+ in the cytosol. acyl-CoA dehydrogenase (decanoyl-CoA), reversed (EC 1.3.8.7, 1.3.8.8), encoded by ACICU_RS09960 or ACICU_RS12395 or ACICU_RS16045 or ACICU_RS16275 or ACICU_RS12675 or ACICU_RS00735.
- 3-Oxododecanoyl-CoA + H+ + NADH <=> (S)-3-Hydroxydodecanoyl-CoA + NAD+ in the cytosol. 3-hydroxyacyl-CoA dehydrogenase (3-oxododecanoyl-CoA) (EC 1.1.1.35), encoded by ACICU_RS15475 and (ACICU_RS11735 or ACICU_RS06425 or ACICU_RS15475 or ACICU_RS07065 or ACICU_RS01710).
- (S)-3-Hydroxydodecanoyl-CoA <=> trans-Dodec-2-enoyl-CoA + H2O in the cytosol. 3-hydroxyacyl-CoA dehydratase (3-hydroxydodecanoyl-CoA) (EC 4.2.1.17), encoded by ACICU_RS04720 or ACICU_RS03015 or ACICU_RS14090 or ACICU_RS00700 or ACICU_RS07040 or ACICU_RS01710.
- trans-Dodec-2-enoyl-CoA + H+ + NADH => Dodecanoyl-CoA (n-C12:0CoA) + NAD+ in the cytosol. acyl-CoA dehydrogenase (dodecanoyl-CoA), reversed (EC 1.3.8.7, 1.3.8.8), encoded by ACICU_RS09960 or ACICU_RS16045 or ACICU_RS12395 or ACICU_RS16275 or ACICU_RS12675 or ACICU_RS00735.
- 3-Oxotetradecanoyl-CoA + H+ + NADH <=> (S)-3-Hydroxytetradecanoyl-CoA + NAD+ in the cytosol. 3-hydroxyacyl-CoA dehydrogenase (3-oxotetradecanoyl-CoA) (EC 1.1.1.35), encoded by ACICU_RS15475 and (ACICU_RS11735 or ACICU_RS06425 or ACICU_RS15475 or ACICU_RS07065 or ACICU_RS01710).
- (S)-3-Hydroxytetradecanoyl-CoA <=> H2O + trans-Tetradec-2-enoyl-CoA in the cytosol. 3-hydroxyacyl-CoA dehydratase (3-hydroxytetradecanoyl-CoA) (EC 4.2.1.17), encoded by ACICU_RS01710 or ACICU_RS07040 or ACICU_RS00700 or ACICU_RS04720 or ACICU_RS03015 or ACICU_RS14090.
- H+ + NADH + trans-Tetradec-2-enoyl-CoA => NAD+ + Tetradecanoyl-CoA (n-C14:0CoA) in the cytosol. acyl-CoA dehydrogenase (tetradecanoyl-CoA), reversed (EC 1.3.8.7, 1.3.8.8), encoded by ACICU_RS00735 or ACICU_RS12675 or ACICU_RS16275 or ACICU_RS09960 or ACICU_RS12395 or ACICU_RS16045.
- 3-oxopalmitoyl-CoA(4-) + H+ + NADH <=> (S)-3-Hydroxyhexadecanoyl-CoA + NAD+ in the cytosol. 3-hydroxyacyl-CoA dehydrogenase (3-oxohexadecanoyl-CoA) (EC 1.1.1.35), encoded by (ACICU_RS01710 or ACICU_RS07065 or ACICU_RS15475 or ACICU_RS06425 or ACICU_RS11735) and ACICU_RS15475.
- (S)-3-Hydroxyhexadecanoyl-CoA <=> H2O + trans-Hexadec-2-enoyl-CoA in the cytosol. 3-hydroxyacyl-CoA dehydratase (3-hydroxyhexadecanoyl-CoA) (EC 4.2.1.17), encoded by ACICU_RS07040 or ACICU_RS01710 or ACICU_RS00700 or ACICU_RS14090 or ACICU_RS03015 or ACICU_RS04720.
- H+ + trans-Hexadec-2-enoyl-CoA + NADH => NAD+ + Palmitoyl-CoA (n-C16:0CoA) in the cytosol. acyl-CoA dehydrogenase (hexadecanoyl-CoA), irreversible (EC 1.3.8.7, 1.3.8.8), encoded by ACICU_RS12675 or ACICU_RS00735 or ACICU_RS09960 or ACICU_RS12395 or ACICU_RS16045 or ACICU_RS16275.
- (3S)-3-Hydroxyadipyl-CoA + NAD+ => H+ + NADH + 3-Oxoadipyl-CoA in the cytosol. 3-hydroxyadipyl-CoA dehydrogenase (NADH) (EC 1.1.1.35), encoded by ACICU_RS15475 and (ACICU_RS15475 or ACICU_RS07065 or ACICU_RS01710 or ACICU_RS11735 or ACICU_RS06425).

Genes: ACICU_RS04850, ACICU_RS04785, ACICU_RS09895, ACICU_RS04075, ACICU_RS11285, ACICU_RS06085, ACICU_RS04275, ACICU_RS00580, ACICU_RS16275, ACICU_RS09960, ACICU_RS16045, ACICU_RS12395, ACICU_RS00735, ACICU_RS12675, ACICU_RS02840, ACICU_RS07040, ACICU_RS01710, ACICU_RS00700, ACICU_RS14090, ACICU_RS04720, ACICU_RS03015, ACICU_RS15475, ACICU_RS07165, ACICU_RS02170, ACICU_RS01140, ACICU_RS06425, ACICU_RS11735, ACICU_RS07065